Model Exported from COBRA Toolbox (ckitti/igem18.edinburghog): Arginine and Proline Metabolism
Organism: Escherichia coli str. K-12 substr. MG1655
40 reactions and 42 genes.

reaction | equation | compartment | EC | gene rule | PMID
Acetylornithine deacetylase | N2-Acetyl-L-ornithine + H2O → Acetate + Ornithine | cytoplasm | 3.5.1.14, 3.5.1.16 | entA [b0596] | -
Ornithine carbamoyltransferase | Carbamoyl phosphate + Ornithine ⇌ L-Citrulline + H+ + Phosphate | cytoplasm | 2.1.3.3 | ykgE [b0306] or aspC [b0928] | -
Argininosuccinate synthase | L-Aspartate + ATP + L-Citrulline → AMP + N(omega)-(L-Arginino)succinate + H+ + Diphosphate | cytoplasm | 6.3.4.5 | ubiA [b4040] | -
Argininosuccinate lyase | N(omega)-(L-Arginino)succinate ⇌ L-Arginine + Fumarate | cytoplasm | 4.3.2.1 | lamB [b4036] | -
Arginine decarboxylase | L-Arginine + H+ → Agmatine + CO2 | cytoplasm | 4.1.1.19 | ispD [b2747] | -
Agmatinase | Agmatine + H2O → Putrescine + Urea | cytoplasm | 3.5.3.11 | amiB [b4169] | -
Putrescine Transaminase | 2-Oxoglutarate + Putrescine → 4-Aminobutanal + L-Glutamate | cytoplasm | 2.6.1.29, 2.6.1.82 | puuB [b1301] | -
Aminobutyraldehyde dehydrogenase | 4-Aminobutanal + H2O + NAD+ → 4-Aminobutanoate + 2 H+ + NADH | cytoplasm | 1.2.1.-, 1.2.1.19, 1.2.1.3 | fdnH [b1475] | -
4-aminobutyrate transaminase | 4-Aminobutanoate + 2-Oxoglutarate → L-Glutamate + Succinic semialdehyde | cytoplasm | 2.6.1.19 | narU [b1469] or sgcE [b4301] | -
N-acetylglutamate synthase | Acetyl-CoA + L-Glutamate → N-Acetyl-L-glutamate + CoA + H+ | cytoplasm | 2.3.1.1 | mhpE [b0352] | -
Acetylglutamate kinase | N-Acetyl-L-glutamate + ATP → N-Acetyl-L-glutamyl 5-phosphate + ADP | cytoplasm | 2.7.2.8 | rutA [b1012] | -
N-acetyl-g-glutamyl-phosphate reductase | N-Acetyl-L-glutamate 5-semialdehyde + NADP+ + Phosphate ⇌ N-Acetyl-L-glutamyl 5-phosphate + H+ + NADPH | cytoplasm | 1.2.1.38 | ynfE [b1587] | -
Acetylornithine transaminase | N2-Acetyl-L-ornithine + 2-Oxoglutarate ⇌ N-Acetyl-L-glutamate 5-semialdehyde + L-Glutamate | cytoplasm | 2.6.1.11 | hybB [b2995] or maeB [b2463] | -
N-acetylornithine deacetylase | N-Acetyl-L-glutamate 5-semialdehyde + H2O → Acetate + L-Glutamate 5-semialdehyde | cytoplasm | - | entA [b0596] | -
L-glutamate 5-semialdehyde dehydratase (spontaneous) | L-Glutamate 5-semialdehyde → 1-Pyrroline-5-carboxylate + H2O + H+ | cytoplasm | - | gltJ [b0654] | -
1-pyrroline-5-carboxylate dehydrogenase | 1-Pyrroline-5-carboxylate + 2 H2O + NAD+ → L-Glutamate + H+ + NADH | cytoplasm | 1.2.1.88, 1.5.1.12 | apt [b0469] | -
Glutamate 5-kinase | ATP + L-Glutamate → ADP + L-Glutamate 5-phosphate | cytoplasm | 2.7.2.11 | hycD [b2722] | -
Glutamate-5-semialdehyde dehydrogenase | L-Glutamate 5-phosphate + H+ + NADPH → L-Glutamate 5-semialdehyde + NADP+ + Phosphate | cytoplasm | 1.2.1.41 | btuR [b1270] | -
Pyrroline-5-carboxylate reductase | 1-Pyrroline-5-carboxylate + 2 H+ + NADPH → NADP+ + L-Proline | cytoplasm | 1.5.1.2 | tesB [b0452] | -
Proline dehydrogenase | FAD + L-Proline → 1-Pyrroline-5-carboxylate + FADH2 + H+ | cytoplasm | 1.5.-.-, 1.5.99.8 | apt [b0469] | -
Gamma-hydroxybutyrate dehydrogenase (NADH) | H+ + NADH + Succinic semialdehyde ⇌ Gamma-hydroxybutyrate + NAD+ | cytoplasm | 1.1.1.61 | waaJ [b3626] | -
Succinate-semialdehyde dehydrogenase (NAD) | H2O + NAD+ + Succinic semialdehyde → 2 H+ + NADH + Succinate | cytoplasm | 1.2.1.16, 1.2.1.24 | ytfR [b4485] | -
Succinate-semialdehyde dehydrogenase (NADP) | H2O + NADP+ + Succinic semialdehyde → 2 H+ + NADPH + Succinate | cytoplasm | 1.2.1.16, 1.2.1.79 | nhaA [b0019] or ytfR [b4485] | -
Spermidine synthase | S-Adenosylmethioninamine + Putrescine → 5-Methylthioadenosine + H+ + Spermidine | cytoplasm | 2.5.1.16 | fiu [b0805] | -
Methylthioadenosine nucleosidase | 5-Methylthioadenosine + H2O → 5-Methylthio-D-ribose + Adenine | cytoplasm | 3.2.2.16, 3.2.2.9 | fldB [b2895] | -
Glutathionylspermidine synthetase | ATP + Reduced glutathione + Spermidine → ADP + Glutathionylspermidine + H+ + Phosphate | cytoplasm | 6.3.1.8, 6.3.1.9 | allB [b0512] | -
Glutathionylspermidine amidase | Glutathionylspermidine + H2O → Reduced glutathione + Spermidine | cytoplasm | 3.5.1.-, 3.5.1.78 | allB [b0512] | -
Spermidine acetyltransferase | Acetyl-CoA + Spermidine → N1-Acetylspermidine + CoA + H+ | cytoplasm | 2.3.1.57 | guaA [b2507] | -
Spermidine acetyltransferase (N8) | Acetyl-CoA + Spermidine → CoA + H+ + N8-Acetylspermidine | cytoplasm | 2.3.1.57, 2.6.1.29 | guaA [b2507] | -
Arginine succinyltransferase | L-Arginine + Succinyl-CoA → CoA + H+ + N2-Succinyl-L-arginine | cytoplasm | 2.3.1.109 | xapB [b2406] | -
Succinylarginine dihydrolase | 2 H2O + 2 H+ + N2-Succinyl-L-arginine → CO2 + 2 Ammonium + N2-Succinyl-L-ornithine | cytoplasm | 3.5.3.23 | ulaG [b4192] | -
Succinylornithine transaminase | 2-Oxoglutarate + N2-Succinyl-L-ornithine → L-Glutamate + N2-Succinyl-L-glutamate 5-semialdehyde | cytoplasm | 2.6.1.81 | hybB [b2995] | -
Succinylglutamic semialdehyde dehydrogenase | H2O + NAD+ + N2-Succinyl-L-glutamate 5-semialdehyde → 2 H+ + NADH + N2-Succinyl-L-glutamate | cytoplasm | 1.2.1.71 | dsbD [b4136] | -
Succinylglutamate desuccinylase | H2O + N2-Succinyl-L-glutamate → L-Glutamate + Succinate | cytoplasm | 3.5.1.96 | gltS [b3653] | -
Ornithine Decarboxylase | H+ + Ornithine → CO2 + Putrescine | cytoplasm | 4.1.1.17 | moeA [b0827] or menB [b2262] | -
Adenosylmethionine decarboxylase | S-Adenosyl-L-methionine + H+ → S-Adenosylmethioninamine + CO2 | cytoplasm | 4.1.1.50 | dadA [b1189] | -
Aminopropylcadaverine synthase | 1,5-Diaminopentane + S-Adenosylmethioninamine → 5-Methylthioadenosine + H+ + N-3-aminopropyl-1,5-diaminopentane | cytoplasm | 2.5.1, 2.5.1.16 | fiu [b0805] | -
Aminopeptidase (pro-gly) | H2O + L-Prolinylglycine → Glycine + L-Proline | cytoplasm | - | lysS [b2890] or gcvT [b2905] or rhaB [b3904] or gudP [b2789] | -
Arginine decarboxylase | L-Arginine + H+ → Agmatine + CO2 | periplasm | 4.1.1.19 | potD [b1123] | -
Carbamoyl-phosphate synthase (glutamine-hydrolysing) | 2 ATP + L-Glutamine + H2O + Bicarbonate → 2 ADP + Carbamoyl phosphate + L-Glutamate + 2 H+ + Phosphate | cytoplasm | 6.3.5.5 | alsC [b4086] and murJ [b1069] | -

Genes: narU, sgcE, fdnH, rutA, mhpE, entA, hybB, maeB, dadA, amiB, ynfE, lysS, gcvT, rhaB, gudP, fiu, ispD, potD, lamB, ubiA, xapB, alsC, murJ, gltJ, btuR, waaJ, hycD, allB, fldB, ykgE, aspC, moeA, menB, apt, tesB, puuB, ulaG, gltS, dsbD, guaA, ytfR, nhaA